AGORA2 Bacillus thuringiensis serovar kurstaki str T03a001: Vitamin B6 metabolism
Organism: Bacillus thuringiensis serovar kurstaki str T03a001
5 reactions and 6 genes.

reaction | equation | compartment | EC | gene rule | PMID
PERD: Erythronate 4-phosphate (4per) dehydrogenase | 4-Phospho-D-erythronate + NAD+ <=> H+ + NADH + 2-Oxo-3-hydroxy-4-phosphobutanoate | cytosol | 1.1.1.290 | 527023.3.5329_4.peg | -
OHPBAT: O-Phospho-4-hydroxy-L-threonine:2-oxoglutarate aminotransferase | L-glutamate + 2-Oxo-3-hydroxy-4-phosphobutanoate <=> 2-Oxoglutarate + O-Phospho-4-hydroxy-L-threonine | cytosol | 2.6.1.52 | 527023.3.5330.peg | -
4HTHRS: 4-Hydroxy-L-threonine synthase | H2O + O-Phospho-4-hydroxy-L-threonine => 4-Hydroxy-L-threonine + phosphate | cytosol | 4.2.3.1 | BTHUR0006_RS09295 | -
PLPS: Pyridoxine biosynthesis glutamine amidotransferase | Glyceraldehyde 3-phosphate + L-glutamine + D-ribulose 5-phosphate(2-) => L-glutamate + 3 H2O + H+ + phosphate + Pyridoxal 5-phosphate | cytosol | 2.4.2.- | BTHUR0006_RS00070 or BTHUR0006_RS00075 | -
PYDXK: Pyridoxal Kinase | ATP + Pyridoxal => ADP + H+ + Pyridoxal 5-phosphate | cytosol | 2.7.1.35 | 527023.3.1827_12.peg | -

Genes: BTHUR0006_RS09295, 527023.3.5330.peg, 527023.3.5329_4.peg, BTHUR0006_RS00070, BTHUR0006_RS00075, 527023.3.1827_12.peg